Pyruvate metabolism in Lactobacillus crispatus
Subsystem of Lactobacillus crispatus strain UMNLC19 (Tjmoutinho/Lactobacillus), a genome-scale metabolic model of Lactobacillus crispatus. It holds 8 reactions and 8 genes.
The model file names no subsystems; reactions are grouped by the subsystem or pathway that their identifiers have in BiGG, VMH, KEGG or MetaCyc, so a group may be only a fragment of its pathway.

1. (R)-Lactate:ferricytochrome-c 2-oxidoreductase, EC 1.1.2.4
   2 Cytochrome c3+ + D-Lactate ⇌ Pyruvate + 2 H+ + 2 Cytochrome c2+  (cytosol)
   Genes: 47770__SBML_DOTSSBML_DOT__peg_._1668

2. Pyruvate:oxygen 2-oxidoreductase (phosphorylating), EC 1.2.3.3
   O2 + Phosphate + Pyruvate + H+ → CO2 + H2O2 + Acetylphosphate  (cytosol)
   Genes: 47770__SBML_DOTSSBML_DOT__peg_._203

3. ATP:pyruvate,water phosphotransferase, EC 2.7.9.2
   H2O + ATP + Pyruvate → Phosphate + AMP + Phosphoenolpyruvate + 3 H+  (cytosol)
   Genes: 47770__SBML_DOTSSBML_DOT__peg_._1127

4. phosphate:oxaloacetate carboxy-lyase (adding phosphate;phosphoenolpyruvate-forming), EC 4.1.1.31
   Phosphate + Oxaloacetate + H+ ⇌ H2O + CO2 + Phosphoenolpyruvate  (cytosol)
   Genes: 47770__SBML_DOTSSBML_DOT__peg_._259

5. (R)-Lactate:NAD+ oxidoreductase, EC 1.1.1.28
   NAD + D-Lactate ⇌ NADH + Pyruvate + H+  (cytosol)
   Genes: 47770__SBML_DOTSSBML_DOT__peg_._1668 or 47770__SBML_DOTSSBML_DOT__peg_._1668

6. (S)-Lactate:ferricytochrome-c 2-oxidoreductase, EC 1.1.2.3
   2 Cytochrome c3+ + L-Lactate ⇌ Pyruvate + 2 H+ + 2 Cytochrome c2+  (cytosol)
   Genes: 47770__SBML_DOTSSBML_DOT__peg_._1032 or 47770__SBML_DOTSSBML_DOT__peg_._1944 or 47770__SBML_DOTSSBML_DOT__peg_._474

7. oxaloacetate carboxy-lyase (pyruvate-forming), EC 1.1.1.38, 1.1.1.40, 4.1.1.112
   Oxaloacetate + H+ → CO2 + Pyruvate  (cytosol)
   Genes: 47770__SBML_DOTSSBML_DOT__peg_._1828

8. 2-Oxopropanal:NADP+ oxidoreductase, EC 1.2.1.49
   H2O + NADP + 2-Oxopropanal → NADPH + Pyruvate + 2 H+  (cytosol)

Genes: 47770__SBML_DOTSSBML_DOT__peg_._203, 47770__SBML_DOTSSBML_DOT__peg_._1668, 47770__SBML_DOTSSBML_DOT__peg_._1127, 47770__SBML_DOTSSBML_DOT__peg_._259, 47770__SBML_DOTSSBML_DOT__peg_._1828, 47770__SBML_DOTSSBML_DOT__peg_._1032, 47770__SBML_DOTSSBML_DOT__peg_._1944, 47770__SBML_DOTSSBML_DOT__peg_._474